Organism: Bos taurus
Category: Metabolic

Summary
A triglyceride (TG, triacylglycerol, TAG, or triacylglyceride) is an ester derived from glycerol and three fatty acids. Triglycerides are the main constituents of body fat in humans and other animals, as well as vegetable fat. They are also present in the blood to enable the bidirectional transference of adipose fat and blood glucose from the liver, and are a major component of human skin oils (Wikipedia). De novo biosynthesis of triglycerides is also known as the phosphatidic acid pathway, and it is mainly associated with the liver and adipose tissue. All membrane-localized enzymes are coloured dark green in the image. First, dihydroxyacetone phosphate (or glycerone phosphate) from glycolysis is used by the cytosolic enzyme glycerol-3-phosphate dehydrogenase [NAD(+)] to synthesize sn-glycerol 3-phosphate. Second, the mitochondrial outer membrane enzyme glycerol-3-phosphate acyltransferase esterifies an acyl-group to the sn-1 position of sn-glycerol 3-phosphate to form 1-acyl-sn-glycerol 3-phosphate (lysophosphatidic acid or LPA). The next three steps are localized to the endoplasmic reticulum membrane. The enzyme 1-acyl-sn-glycerol-3-phosphate acyltransferase converts LPA into phosphatidic acid (1,2-diacyl-sn-glycerol 3-phosphate) by esterifying an acyl-group to the sn-2 position of the glycerol backbone. Next, magnesium-dependent phosphatidate phosphatase catalyzes the conversion of phosphatidic acid into diacylglycerol. Last, the enzyme diacylglycerol O-acyltransferase synthesizes triacylglycerol from diacylglycerol and a fatty acyl-CoA.

Reactions
1. NADH + Dihydroxyacetone phosphate + Hydrogen Ion => NAD + Glycerol 3-phosphate; catalysed by Glycerol-3-phosphate dehydrogenase [NAD(+)], cytoplasmic (GPD1)
2. alpha-Linolenoyl-CoA + Glycerol 3-phosphate => Coenzyme A + LPA(18:3(9Z,12Z,15Z)/0:0); catalysed by Dihydroxyacetone phosphate acyltransferase (GNPAT)
3. Transport: LPA(18:3(9Z,12Z,15Z)/0:0) [Mitochondrial Outer Membrane] => LPA(18:3(9Z,12Z,15Z)/0:0) [Endoplasmic Reticulum Membrane]
4. alpha-Linolenoyl-CoA + LPA(18:3(9Z,12Z,15Z)/0:0) => Coenzyme A + PA(18:3(9Z,12Z,15Z)/18:3(9Z,12Z,15Z)); catalysed by 1-acyl-sn-glycerol-3-phosphate acyltransferase alpha (AGPAT1)
5. Water + PA(18:3(9Z,12Z,15Z)/18:3(9Z,12Z,15Z)) => DG(18:3(9Z,12Z,15Z)/18:3(9Z,12Z,15Z)/0:0) + Phosphate; catalysed by Lipin 1 (LPIN1)
6. Docosanoyl-CoA + DG(18:3(9Z,12Z,15Z)/18:3(9Z,12Z,15Z)/0:0) => Coenzyme A + TG(18:3(9Z,12Z,15Z)/18:3(9Z,12Z,15Z)/22:0); catalysed by Diacylglycerol O-acyltransferase 1 (DGAT1)

Linked pathways
Glycolysis via Dihydroxyacetone phosphate

Proteins
Glycerol-3-phosphate dehydrogenase [NAD(+)], cytoplasmic (GPD1, Q5EA88); Dihydroxyacetone phosphate acyltransferase (GNPAT, A4IF87); Lipin 1 (LPIN1, E1BPE8); Diacylglycerol O-acyltransferase 1 (DGAT1, Q8MK44); 1-acyl-sn-glycerol-3-phosphate acyltransferase alpha (AGPAT1, Q95JH2)

Metabolites
Coenzyme A; DG(18:3(9Z,12Z,15Z)/18:3(9Z,12Z,15Z)/0:0); Dihydroxyacetone phosphate; Docosanoyl-CoA; Glycerol 3-phosphate; Hydrogen Ion; LPA(18:3(9Z,12Z,15Z)/0:0); NAD; NADH; PA(18:3(9Z,12Z,15Z)/18:3(9Z,12Z,15Z)); Phosphate; TG(18:3(9Z,12Z,15Z)/18:3(9Z,12Z,15Z)/22:0); Water; alpha-Linolenoyl-CoA

References
PMID 8944226

Pathway: De Novo Triacylglycerol Biosynthesis TG(18:3(9Z,12Z,15Z)/18:3(9Z,12Z,15Z)/22:0) (SMP0075831, PW076847)